Mus musculus (SchroederLabWSU/ecMMU1868-TPS): Fatty acid oxidation (part 15 of 19)
Organism: Mus musculus
2837 reactions and 84 genes.

- 2 CoA [peroxisome] + 2 H2O [peroxisome] + 2 NAD+ [peroxisome] + 2 Oxygen [peroxisome] + 0.0216145 prot_A2A848 [cytoplasm] + 0.0245315 prot_P51660 [cytoplasm] + 0.0135787 prot_Q8VCH0 [cytoplasm] + Tetracosanoyl Coenzyme A [peroxisome] => 2 Acetyl Coenzyme A [peroxisome] + Arachidoyl Coenzyme A [peroxisome] + 2 Hydrogen Peroxide [peroxisome] + 2 H+ [peroxisome] + 2 NADH [peroxisome]. Beta Oxidation of Long Chain Fatty Acid, encoded by Acox1 and Hsd17b4 and Acaa1b.
- Arachidoyl Coenzyme A [peroxisome] + CoA [peroxisome] + H2O [peroxisome] + NAD+ [peroxisome] + Oxygen [peroxisome] + 0.0216145 prot_A2A848 [cytoplasm] + 0.0245315 prot_P51660 [cytoplasm] + 0.0135787 prot_Q8VCH0 [cytoplasm] => Acetyl Coenzyme A [peroxisome] + Hydrogen Peroxide [peroxisome] + H+ [peroxisome] + NADH [peroxisome] + Stearoyl Coenzyme A (N-C18:0 Coenzyme A) [peroxisome]. Beta oxidation of long chain fatty acid, encoded by Hsd17b4 and Acaa1b and Acox1.
- Oxygen [peroxisome] + 1.31516 prot_A0A0J9YVH1 [cytoplasm] + Stearoyl Coenzyme A (N-C18:0 Coenzyme A) [peroxisome] => Hydrogen Peroxide [peroxisome] + (2E)-Octadecenoyl Coenzyme A [peroxisome]. Acyl CoA oxidase  octadecanoyl CoA   peroxisomal, encoded by Acox3.
- H2O [peroxisome] + (2E)-Octadecenoyl Coenzyme A [peroxisome] + 0.959474 prot_Q9R0Z4 [cytoplasm] => 3-Hydroxyoctadecanoyl Coenzyme A [peroxisome]. Enoyl Coenzyme A Hydratase, encoded by Ehhadh.
- 3-Hydroxyoctadecanoyl Coenzyme A [peroxisome] + NAD+ [peroxisome] + 0.12848 prot_Q9R0Z4 [cytoplasm] => 3-Oxooctadecanoyl Coenzyme A [peroxisome] + H+ [peroxisome] + NADH [peroxisome]. 3-Hydroxyacyl Coenzyme A Dehydrogenase, encoded by Ehhadh.
- 3-Oxooctadecanoyl Coenzyme A [peroxisome] + CoA [peroxisome] + 0.0135787 prot_Q8VCH0 [cytoplasm] => Acetyl Coenzyme A [peroxisome] + Palmitoyl Coenzyme A (N-C16:0 Coenzyme A) [peroxisome]. Acetyl CoA acyltransferase  hexadecanoyl CoA   peroxisomal, encoded by Acaa1b.
- 3-Hydroxyoctadecanoyl Coenzyme A [peroxisome] + NAD+ [peroxisome] + 0.112645 prot_P51660 [cytoplasm] => 3-Oxooctadecanoyl Coenzyme A [peroxisome] + H+ [peroxisome] + NADH [peroxisome]. 3-Hydroxyacyl Coenzyme A Dehydrogenase, encoded by Hsd17b4.
- Oxygen [peroxisome] + 5.60607 prot_A2A848 [cytoplasm] + Stearoyl Coenzyme A (N-C18:0 Coenzyme A) [peroxisome] => Hydrogen Peroxide [peroxisome] + (2E)-Octadecenoyl Coenzyme A [peroxisome]. Acyl CoA oxidase  octadecanoyl CoA   peroxisomal, encoded by Acox1.
- CoA [peroxisome] + H2O [peroxisome] + NAD+ [peroxisome] + Oxygen [peroxisome] + 0.0216145 prot_A2A848 [cytoplasm] + 0.0245315 prot_P51660 [cytoplasm] + 0.0135787 prot_Q8VCH0 [cytoplasm] + Stearoyl Coenzyme A (N-C18:0 Coenzyme A) [peroxisome] => Acetyl Coenzyme A [peroxisome] + Hydrogen Peroxide [peroxisome] + H+ [peroxisome] + NADH [peroxisome] + Palmitoyl Coenzyme A (N-C16:0 Coenzyme A) [peroxisome]. Beta oxidation of long chain fatty acid, encoded by Acox1 and Hsd17b4 and Acaa1b.
- CoA [peroxisome] + H2O [peroxisome] + NAD+ [peroxisome] + Oxygen [peroxisome] + 0.0216145 prot_A2A848 [cytoplasm] + 0.0135787 prot_Q8VCH0 [cytoplasm] + 0.00989228 prot_Q9R0Z4 [cytoplasm] + Stearoyl Coenzyme A (N-C18:0 Coenzyme A) [peroxisome] => Acetyl Coenzyme A [peroxisome] + Hydrogen Peroxide [peroxisome] + H+ [peroxisome] + NADH [peroxisome] + Palmitoyl Coenzyme A (N-C16:0 Coenzyme A) [peroxisome]. Beta oxidation of long chain fatty acid, encoded by Acox1 and Acaa1b and Ehhadh.
- CoA [peroxisome] + H2O [peroxisome] + NAD+ [peroxisome] + Oxygen [peroxisome] + 0.0216145 prot_A2A848 [cytoplasm] + 0.0135787 prot_Q8VCH0 [cytoplasm] + 0.00989228 prot_Q9R0Z4 [cytoplasm] + Stearoyl Coenzyme A (N-C18:0 Coenzyme A) [peroxisome] => Acetyl Coenzyme A [peroxisome] + Hydrogen Peroxide [peroxisome] + H+ [peroxisome] + NADH [peroxisome] + Palmitoyl Coenzyme A (N-C16:0 Coenzyme A) [peroxisome]. Beta oxidation of long chain fatty acid, encoded by Acaa1b and Acox1 and Ehhadh.
- CoA [peroxisome] + H2O [peroxisome] + NAD+ [peroxisome] + Oxygen [peroxisome] + 0.0216145 prot_A2A848 [cytoplasm] + 0.0245315 prot_P51660 [cytoplasm] + 0.0135787 prot_Q8VCH0 [cytoplasm] + Stearoyl Coenzyme A (N-C18:0 Coenzyme A) [peroxisome] => Acetyl Coenzyme A [peroxisome] + Hydrogen Peroxide [peroxisome] + H+ [peroxisome] + NADH [peroxisome] + Palmitoyl Coenzyme A (N-C16:0 Coenzyme A) [peroxisome]. Beta oxidation of long chain fatty acid, encoded by Hsd17b4 and Acaa1b and Acox1.
- Arachidoyl Coenzyme A [peroxisome] + CoA [peroxisome] + H2O [peroxisome] + NAD+ [peroxisome] + Oxygen [peroxisome] + 0.0216145 prot_A2A848 [cytoplasm] + 0.0135787 prot_Q8VCH0 [cytoplasm] + 0.00989228 prot_Q9R0Z4 [cytoplasm] => Acetyl Coenzyme A [peroxisome] + Hydrogen Peroxide [peroxisome] + H+ [peroxisome] + NADH [peroxisome] + Stearoyl Coenzyme A (N-C18:0 Coenzyme A) [peroxisome]. Beta oxidation of long chain fatty acid, encoded by Acox1 and Acaa1b and Ehhadh.
- Arachidoyl Coenzyme A [peroxisome] + CoA [peroxisome] + H2O [peroxisome] + NAD+ [peroxisome] + Oxygen [peroxisome] + 0.0216145 prot_A2A848 [cytoplasm] + 0.0245315 prot_P51660 [cytoplasm] + 0.0135787 prot_Q8VCH0 [cytoplasm] => Acetyl Coenzyme A [peroxisome] + Hydrogen Peroxide [peroxisome] + H+ [peroxisome] + NADH [peroxisome] + Stearoyl Coenzyme A (N-C18:0 Coenzyme A) [peroxisome]. Beta oxidation of long chain fatty acid, encoded by Acox1 and Hsd17b4 and Acaa1b.
- Arachidoyl Coenzyme A [peroxisome] + CoA [peroxisome] + H2O [peroxisome] + NAD+ [peroxisome] + Oxygen [peroxisome] + 0.0216145 prot_A2A848 [cytoplasm] + 0.0135787 prot_Q8VCH0 [cytoplasm] + 0.00989228 prot_Q9R0Z4 [cytoplasm] => Acetyl Coenzyme A [peroxisome] + Hydrogen Peroxide [peroxisome] + H+ [peroxisome] + NADH [peroxisome] + Stearoyl Coenzyme A (N-C18:0 Coenzyme A) [peroxisome]. Beta oxidation of long chain fatty acid, encoded by Acaa1b and Acox1 and Ehhadh.
- Arachidoyl Coenzyme A [peroxisome] + Oxygen [peroxisome] + 0.197159 prot_A0A0J9YVH1 [cytoplasm] => (2E)-Eicosenoyl Coenzyme A [peroxisome] + Hydrogen Peroxide [peroxisome]. Acyl Coenzyme A Oxidase, encoded by Acox3.
- (2E)-Eicosenoyl Coenzyme A [peroxisome] + H2O [peroxisome] + 0.959474 prot_Q9R0Z4 [cytoplasm] => 3-Hydroxyeicosanoyl Coenzyme A [peroxisome]. Enoyl Coenzyme A Hydratase, encoded by Ehhadh.
- 3-Hydroxyeicosanoyl Coenzyme A [peroxisome] + NAD+ [peroxisome] + 0.137958 prot_Q9R0Z4 [cytoplasm] => 3-Oxoeicosanoyl Coenzyme A [peroxisome] + H+ [peroxisome] + NADH [peroxisome]. 3-Hydroxyacyl Coenzyme A Dehydrogenase, encoded by Ehhadh.
- 3-Oxoeicosanoyl Coenzyme A [peroxisome] + CoA [peroxisome] + 0.0135787 prot_Q8VCH0 [cytoplasm] => Acetyl Coenzyme A [peroxisome] + Stearoyl Coenzyme A (N-C18:0 Coenzyme A) [peroxisome]. Acetyl Coenzyme A C-Acyltransferase, encoded by Acaa1b.
- 3-Oxoeicosanoyl Coenzyme A [peroxisome] + CoA [peroxisome] + 12.2455 prot_Q6PER8 [cytoplasm] => Acetyl Coenzyme A [peroxisome] + Stearoyl Coenzyme A (N-C18:0 Coenzyme A) [peroxisome]. Acetyl Coenzyme A C-Acyltransferase, encoded by Myo5b.
- 3-Hydroxyeicosanoyl Coenzyme A [peroxisome] + NAD+ [peroxisome] + 0.112645 prot_P51660 [cytoplasm] => 3-Oxoeicosanoyl Coenzyme A [peroxisome] + H+ [peroxisome] + NADH [peroxisome]. 3-Hydroxyacyl Coenzyme A Dehydrogenase, encoded by Hsd17b4.
- Arachidoyl Coenzyme A [peroxisome] + Oxygen [peroxisome] + 5.60607 prot_A2A848 [cytoplasm] => (2E)-Eicosenoyl Coenzyme A [peroxisome] + Hydrogen Peroxide [peroxisome]. Acyl Coenzyme A Oxidase, encoded by Acox1.
- 2 CoA [peroxisome] + 2 H2O [peroxisome] + 2 NAD+ [peroxisome] + 2 Oxygen [peroxisome] + 0.0216145 prot_A2A848 [cytoplasm] + 0.0135787 prot_Q8VCH0 [cytoplasm] + 0.00989228 prot_Q9R0Z4 [cytoplasm] + Tetracosanoyl Coenzyme A [peroxisome] => 2 Acetyl Coenzyme A [peroxisome] + Arachidoyl Coenzyme A [peroxisome] + 2 Hydrogen Peroxide [peroxisome] + 2 H+ [peroxisome] + 2 NADH [peroxisome]. Beta Oxidation of Long Chain Fatty Acid, encoded by Acaa1b and Acox1 and Ehhadh.
- 2 CoA [peroxisome] + 2 H2O [peroxisome] + 2 NAD+ [peroxisome] + 2 Oxygen [peroxisome] + 0.0216145 prot_A2A848 [cytoplasm] + 0.0135787 prot_Q8VCH0 [cytoplasm] + 0.00989228 prot_Q9R0Z4 [cytoplasm] + Tetracosanoyl Coenzyme A [peroxisome] => 2 Acetyl Coenzyme A [peroxisome] + Arachidoyl Coenzyme A [peroxisome] + 2 Hydrogen Peroxide [peroxisome] + 2 H+ [peroxisome] + 2 NADH [peroxisome]. Beta Oxidation of Long Chain Fatty Acid, encoded by Acox1 and Acaa1b and Ehhadh.
- 2 CoA [peroxisome] + 2 H2O [peroxisome] + 2 NAD+ [peroxisome] + 2 Oxygen [peroxisome] + 0.0216145 prot_A2A848 [cytoplasm] + 0.0245315 prot_P51660 [cytoplasm] + 0.0135787 prot_Q8VCH0 [cytoplasm] + Tetracosanoyl Coenzyme A [peroxisome] => 2 Acetyl Coenzyme A [peroxisome] + Arachidoyl Coenzyme A [peroxisome] + 2 Hydrogen Peroxide [peroxisome] + 2 H+ [peroxisome] + 2 NADH [peroxisome]. Beta Oxidation of Long Chain Fatty Acid, encoded by Hsd17b4 and Acaa1b and Acox1.
- CoA [peroxisome] + H2O [peroxisome] + NAD+ [peroxisome] + Oxygen [peroxisome] + 0.0216145 prot_A2A848 [cytoplasm] + 0.0245315 prot_P51660 [cytoplasm] + 0.0135787 prot_Q8VCH0 [cytoplasm] + 0.00989228 prot_Q9R0Z4 [cytoplasm] + Tetracosanoyl Coenzyme A [peroxisome] => Acetyl Coenzyme A [peroxisome] + Docosanoyl Coenzyme A [peroxisome] + Hydrogen Peroxide [peroxisome] + H+ [peroxisome] + NADH [peroxisome]. Fatty Acid Beta Oxidation (C24->C22), Peroxisomal, encoded by Acox1 and Ehhadh and Hsd17b4 and Acaa1b.
- CoA [peroxisome] + Docosanoyl Coenzyme A [peroxisome] + H2O [peroxisome] + NAD+ [peroxisome] + Oxygen [peroxisome] + 0.0216145 prot_A2A848 [cytoplasm] + 0.0245315 prot_P51660 [cytoplasm] + 0.0135787 prot_Q8VCH0 [cytoplasm] + 0.00989228 prot_Q9R0Z4 [cytoplasm] => Acetyl Coenzyme A [peroxisome] + Arachidoyl Coenzyme A [peroxisome] + Hydrogen Peroxide [peroxisome] + H+ [peroxisome] + NADH [peroxisome]. Fatty Acid Beta Oxidation (C22->C20), Peroxisomal, encoded by Acox1 and Ehhadh and Hsd17b4 and Acaa1b.
- Docosanoyl Coenzyme A [peroxisome] + Oxygen [peroxisome] + 0.201835 prot_A0A0J9YVH1 [cytoplasm] => (2E)-Docosenoyl Coenzyme A [peroxisome] + Hydrogen Peroxide [peroxisome]. Acyl Coenzyme A Oxidase, encoded by Acox3.
- (2E)-Docosenoyl Coenzyme A [peroxisome] + H2O [peroxisome] + 0.959474 prot_Q9R0Z4 [cytoplasm] => 3-Hydroxydocosanoyl Coenzyme A [peroxisome]. Enoyl Coenzyme A Hydratase, encoded by Ehhadh.
- 3-Hydroxydocosanoyl Coenzyme A [peroxisome] + NAD+ [peroxisome] + 0.137958 prot_Q9R0Z4 [cytoplasm] => 3-Oxodocosanoyl Coenzyme A [peroxisome] + H+ [peroxisome] + NADH [peroxisome]. 3-Hydroxyacyl Coenzyme A Dehydrogenase, encoded by Ehhadh.
- 3-Oxodocosanoyl Coenzyme A [peroxisome] + CoA [peroxisome] + 0.0135787 prot_Q8VCH0 [cytoplasm] => Acetyl Coenzyme A [peroxisome] + Arachidoyl Coenzyme A [peroxisome]. Acetyl Coenzyme A C-Acyltransferase, encoded by Acaa1b.
- 3-Oxodocosanoyl Coenzyme A [peroxisome] + CoA [peroxisome] + 12.2455 prot_Q6PER8 [cytoplasm] => Acetyl Coenzyme A [peroxisome] + Arachidoyl Coenzyme A [peroxisome]. Acetyl Coenzyme A C-Acyltransferase, encoded by Myo5b.
- 3-Hydroxydocosanoyl Coenzyme A [peroxisome] + NAD+ [peroxisome] + 0.112645 prot_P51660 [cytoplasm] => 3-Oxodocosanoyl Coenzyme A [peroxisome] + H+ [peroxisome] + NADH [peroxisome]. 3-Hydroxyacyl Coenzyme A Dehydrogenase, encoded by Hsd17b4.
- Docosanoyl Coenzyme A [peroxisome] + Oxygen [peroxisome] + 5.60607 prot_A2A848 [cytoplasm] => (2E)-Docosenoyl Coenzyme A [peroxisome] + Hydrogen Peroxide [peroxisome]. Acyl Coenzyme A Oxidase, encoded by Acox1.
- Oxygen [peroxisome] + 1.31516 prot_A0A0J9YVH1 [cytoplasm] + Tetracosanoyl Coenzyme A [peroxisome] => (2E)-Tetracosenoyl Coenzyme A [peroxisome] + Hydrogen Peroxide [peroxisome]. Acyl Coenzyme A Oxidase, encoded by Acox3.
- (2E)-Tetracosenoyl Coenzyme A [peroxisome] + H2O [peroxisome] + 0.959474 prot_Q9R0Z4 [cytoplasm] => 3-Hydroxytetracosanoyl Coenzyme A [peroxisome]. Enoyl Coenzyme A Hydratase, encoded by Ehhadh.
- 3-Hydroxytetracosanoyl Coenzyme A [peroxisome] + NAD+ [peroxisome] + 0.137958 prot_Q9R0Z4 [cytoplasm] => 3-Oxotetracosanoyl Coenzyme A [peroxisome] + H+ [peroxisome] + NADH [peroxisome]. 3-Hydroxyacyl Coenzyme A Dehydrogenase, encoded by Ehhadh.
- 3-Oxotetracosanoyl Coenzyme A [peroxisome] + CoA [peroxisome] + 0.0135787 prot_Q8VCH0 [cytoplasm] => Acetyl Coenzyme A [peroxisome] + Docosanoyl Coenzyme A [peroxisome]. Acetyl Coenzyme A C-Acyltransferase, encoded by Acaa1b.
- 3-Oxotetracosanoyl Coenzyme A [peroxisome] + CoA [peroxisome] + 12.2455 prot_Q6PER8 [cytoplasm] => Acetyl Coenzyme A [peroxisome] + Docosanoyl Coenzyme A [peroxisome]. Acetyl Coenzyme A C-Acyltransferase, encoded by Myo5b.
- 3-Hydroxytetracosanoyl Coenzyme A [peroxisome] + NAD+ [peroxisome] + 0.112645 prot_P51660 [cytoplasm] => 3-Oxotetracosanoyl Coenzyme A [peroxisome] + H+ [peroxisome] + NADH [peroxisome]. 3-Hydroxyacyl Coenzyme A Dehydrogenase, encoded by Hsd17b4.
- Oxygen [peroxisome] + 5.60607 prot_A2A848 [cytoplasm] + Tetracosanoyl Coenzyme A [peroxisome] => (2E)-Tetracosenoyl Coenzyme A [peroxisome] + Hydrogen Peroxide [peroxisome]. Acyl Coenzyme A Oxidase, encoded by Acox1.
- CoA [peroxisome] + H2O [peroxisome] + Hexacosanoyl Coenzyme A [peroxisome] + NAD+ [peroxisome] + Oxygen [peroxisome] + 0.0216145 prot_A2A848 [cytoplasm] + 0.0135787 prot_Q8VCH0 [cytoplasm] + 0.00989228 prot_Q9R0Z4 [cytoplasm] => Acetyl Coenzyme A [peroxisome] + Hydrogen Peroxide [peroxisome] + H+ [peroxisome] + NADH [peroxisome] + Tetracosanoyl Coenzyme A [peroxisome]. Beta Oxidation of Long Chain Fatty Acid, encoded by Acox1 and Acaa1b and Ehhadh.
- CoA [peroxisome] + H2O [peroxisome] + Hexacosanoyl Coenzyme A [peroxisome] + NAD+ [peroxisome] + Oxygen [peroxisome] + 0.0216145 prot_A2A848 [cytoplasm] + 0.0245315 prot_P51660 [cytoplasm] + 0.0135787 prot_Q8VCH0 [cytoplasm] => Acetyl Coenzyme A [peroxisome] + Hydrogen Peroxide [peroxisome] + H+ [peroxisome] + NADH [peroxisome] + Tetracosanoyl Coenzyme A [peroxisome]. Beta Oxidation of Long Chain Fatty Acid, encoded by Acox1 and Hsd17b4 and Acaa1b.
- CoA [peroxisome] + H2O [peroxisome] + Hexacosanoyl Coenzyme A [peroxisome] + NAD+ [peroxisome] + Oxygen [peroxisome] + 0.0216145 prot_A2A848 [cytoplasm] + 0.0135787 prot_Q8VCH0 [cytoplasm] + 0.00989228 prot_Q9R0Z4 [cytoplasm] => Acetyl Coenzyme A [peroxisome] + Hydrogen Peroxide [peroxisome] + H+ [peroxisome] + NADH [peroxisome] + Tetracosanoyl Coenzyme A [peroxisome]. Beta Oxidation of Long Chain Fatty Acid, encoded by Acaa1b and Acox1 and Ehhadh.
- 3-Methylbut-2-Enoyl Coenzyme A [mitochondrion] + H2O [mitochondrion] + 0.912804 prot_standard [cytoplasm] => 3-Hydroxyisovaleryl Coenzyme A [mitochondrion]. Fatty Acid Beta Oxidation (C5->C5Oh), Mitochondrial, no gene assigned.
- Formyl Coenzyme A + H2O + 0.912804 prot_standard => CoA + Formate + H+ in the cytoplasm. Formyl coa hydrolase (EC 3.1.2.10), no gene assigned.
- Formate + NAD+ + 3586.05 prot_Q8CIF2 => CO2 + NADH in the cytoplasm. Formate dehydrogenase (EC 1.2.1.2), encoded by Aldh1l1.
- Tridecanoyl Coenzyme A + H2O + 219.377 prot_G8DXH6 => Tridecanoic Acid + CoA + H+ in the cytoplasm. Palmitoyl Coenzyme A Hydrolase, encoded by Acot7.
- Tridecanoyl Coenzyme A + H2O + 0.154952 prot_Q6P2K2 => Tridecanoic Acid + CoA + H+ in the cytoplasm. Palmitoyl Coenzyme A Hydrolase, encoded by Acot2.
- Tridecanoyl Coenzyme A + H2O + 0.145091 prot_Q91X34 => Tridecanoic Acid + CoA + H+ in the cytoplasm. Palmitoyl Coenzyme A Hydrolase, encoded by Baat.
- Tridecanoyl Coenzyme A + H2O + 5.02261 prot_A0A1Y7VK62 => Tridecanoic Acid + CoA + H+ in the cytoplasm. Palmitoyl Coenzyme A Hydrolase, encoded by Acot4.
- Tridecanoyl Coenzyme A + H2O + 1.52569 prot_A0A1Y7VMZ4 => Tridecanoic Acid + CoA + H+ in the cytoplasm. Palmitoyl Coenzyme A Hydrolase, encoded by Acot3.
- Tridecanoyl Coenzyme A + H2O + 3.09931 prot_B2RTE4 => Tridecanoic Acid + CoA + H+ in the cytoplasm. Palmitoyl Coenzyme A Hydrolase, encoded by Acot6.
- Cis-Myrist-7-Enoyl Coenzyme A + H2O + 0.0101073 prot_G8DXH6 => 7Z-Tetradecenoic Acid + CoA + H+ in the cytoplasm. Palmitoyl Coenzyme A Hydrolase, encoded by Acot7.
- Cis-Myrist-7-Enoyl Coenzyme A + H2O + 0.154952 prot_Q6P2K2 => 7Z-Tetradecenoic Acid + CoA + H+ in the cytoplasm. Palmitoyl Coenzyme A Hydrolase, encoded by Acot2.
- Cis-Myrist-7-Enoyl Coenzyme A + H2O + 0.145091 prot_Q91X34 => 7Z-Tetradecenoic Acid + CoA + H+ in the cytoplasm. Palmitoyl Coenzyme A Hydrolase, encoded by Baat.
- Cis-Myrist-7-Enoyl Coenzyme A + H2O + 0.0567167 prot_A0A1Y7VK62 => 7Z-Tetradecenoic Acid + CoA + H+ in the cytoplasm. Palmitoyl Coenzyme A Hydrolase, encoded by Acot4.
- Cis-Myrist-7-Enoyl Coenzyme A + H2O + 0.0973861 prot_A0A1Y7VMZ4 => 7Z-Tetradecenoic Acid + CoA + H+ in the cytoplasm. Palmitoyl Coenzyme A Hydrolase, encoded by Acot3.
- Cis-Myrist-7-Enoyl Coenzyme A + H2O + 0.145987 prot_B2RTE4 => 7Z-Tetradecenoic Acid + CoA + H+ in the cytoplasm. Palmitoyl Coenzyme A Hydrolase, encoded by Acot6.
- Tricosanoyl Coenzyme A + H2O + 249.846 prot_G8DXH6 => Tricosanoic Acid + CoA + H+ in the cytoplasm. Palmitoyl Coenzyme A Hydrolase, encoded by Acot7.
- Tricosanoyl Coenzyme A + H2O + 0.154952 prot_Q6P2K2 => Tricosanoic Acid + CoA + H+ in the cytoplasm. Palmitoyl Coenzyme A Hydrolase, encoded by Acot2.
- Tricosanoyl Coenzyme A + H2O + 0.145091 prot_Q91X34 => Tricosanoic Acid + CoA + H+ in the cytoplasm. Palmitoyl Coenzyme A Hydrolase, encoded by Baat.
- Tricosanoyl Coenzyme A + H2O + 4.87654 prot_A0A1Y7VK62 => Tricosanoic Acid + CoA + H+ in the cytoplasm. Palmitoyl Coenzyme A Hydrolase, encoded by Acot4.
- Tricosanoyl Coenzyme A + H2O + 2.8585 prot_A0A1Y7VMZ4 => Tricosanoic Acid + CoA + H+ in the cytoplasm. Palmitoyl Coenzyme A Hydrolase, encoded by Acot3.
- Tricosanoyl Coenzyme A + H2O + 3.83736 prot_B2RTE4 => Tricosanoic Acid + CoA + H+ in the cytoplasm. Palmitoyl Coenzyme A Hydrolase, encoded by Acot6.
- 17Z-Hexacosenoyl Coenzyme A + H2O + 0.0101073 prot_G8DXH6 => 17Z-Hexacosenoic Acid + CoA + H+ in the cytoplasm. Palmitoyl Coenzyme A Hydrolase, encoded by Acot7.
- 17Z-Hexacosenoyl Coenzyme A + H2O + 0.154952 prot_Q6P2K2 => 17Z-Hexacosenoic Acid + CoA + H+ in the cytoplasm. Palmitoyl Coenzyme A Hydrolase, encoded by Acot2.
- 17Z-Hexacosenoyl Coenzyme A + H2O + 0.145091 prot_Q91X34 => 17Z-Hexacosenoic Acid + CoA + H+ in the cytoplasm. Palmitoyl Coenzyme A Hydrolase, encoded by Baat.
- 17Z-Hexacosenoyl Coenzyme A + H2O + 0.0567167 prot_A0A1Y7VK62 => 17Z-Hexacosenoic Acid + CoA + H+ in the cytoplasm. Palmitoyl Coenzyme A Hydrolase, encoded by Acot4.
- 17Z-Hexacosenoyl Coenzyme A + H2O + 0.0973861 prot_A0A1Y7VMZ4 => 17Z-Hexacosenoic Acid + CoA + H+ in the cytoplasm. Palmitoyl Coenzyme A Hydrolase, encoded by Acot3.
- 17Z-Hexacosenoyl Coenzyme A + H2O + 0.145987 prot_B2RTE4 => 17Z-Hexacosenoic Acid + CoA + H+ in the cytoplasm. Palmitoyl Coenzyme A Hydrolase, encoded by Acot6.
- 12Z,15Z,18Z,21Z-Tetracosatetraenoyl Coenzyme A [peroxisome] + 11 CoA [peroxisome] + 11 H2O [peroxisome] + 11 NAD+ [peroxisome] + 7 Oxygen [peroxisome] + 0.912804 prot_standard [cytoplasm] => 12 Acetyl Coenzyme A [peroxisome] + 7 Hydrogen Peroxide [peroxisome] + 11 H+ [peroxisome] + 11 NADH [peroxisome]. HMR 3053, no gene assigned.
- 11 CoA [peroxisome] + 11 H2O [peroxisome] + 11 NAD+ [peroxisome] + 6 Oxygen [peroxisome] + 0.912804 prot_standard [cytoplasm] + (9Z,12Z,15Z,18Z,21Z)-Tetracosapentaenoyl Coenzyme A [peroxisome] => 12 Acetyl Coenzyme A [peroxisome] + 6 Hydrogen Peroxide [peroxisome] + 11 H+ [peroxisome] + 11 NADH [peroxisome]. HMR 3054, no gene assigned.
- 11 CoA [peroxisome] + 11 H2O [peroxisome] + 7 NAD+ [peroxisome] + 11 Oxygen [peroxisome] + 0.912804 prot_standard [cytoplasm] + (9Z,12Z,15Z,18Z)-Tetracosatetraenoyl Coenzyme A [peroxisome] => 12 Acetyl Coenzyme A [peroxisome] + 11 Hydrogen Peroxide [peroxisome] + 7 H+ [peroxisome] + 7 NADH [peroxisome]. HMR 3055, no gene assigned.
- Tricosanoyl Coenzyme A [peroxisome] + 10 CoA [peroxisome] + 10 H2O [peroxisome] + 10 NAD+ [peroxisome] + 10 Oxygen [peroxisome] + 0.912804 prot_standard [cytoplasm] => 10 Acetyl Coenzyme A [peroxisome] + 10 Hydrogen Peroxide [peroxisome] + 10 H+ [peroxisome] + 10 NADH [peroxisome] + Propanoyl Coenzyme A [peroxisome]. HMR 3056, no gene assigned.
- Hexacosanoyl Coenzyme A [peroxisome] + Oxygen [peroxisome] + 1.31516 prot_A0A0J9YVH1 [cytoplasm] => (2E)-Hexacosenoyl Coenzyme A [peroxisome] + Hydrogen Peroxide [peroxisome]. Acyl Coenzyme A Oxidase, encoded by Acox3.
- (2E)-Hexacosenoyl Coenzyme A [peroxisome] + H2O [peroxisome] + 0.959474 prot_Q9R0Z4 [cytoplasm] => 3-Hydroxyhexacosanoyl Coenzyme A [peroxisome]. Enoyl Coenzyme A Hydratase, encoded by Ehhadh.
- 3-Hydroxyhexacosanoyl Coenzyme A [peroxisome] + NAD+ [peroxisome] + 0.137958 prot_Q9R0Z4 [cytoplasm] => 3-Oxohexacosyl Coenzyme A [peroxisome] + H+ [peroxisome] + NADH [peroxisome]. 3-Hydroxyacyl Coenzyme A Dehydrogenase, encoded by Ehhadh.
- 3-Oxohexacosyl Coenzyme A [peroxisome] + CoA [peroxisome] + 0.0135787 prot_Q8VCH0 [cytoplasm] => Acetyl Coenzyme A [peroxisome] + Tetracosanoyl Coenzyme A [peroxisome]. Acetyl CoA acyltransferase  tetracosanoyl CoA   peroxisomal, encoded by Acaa1b.
- 3-Hydroxyhexacosanoyl Coenzyme A [peroxisome] + NAD+ [peroxisome] + 0.112645 prot_P51660 [cytoplasm] => 3-Oxohexacosyl Coenzyme A [peroxisome] + H+ [peroxisome] + NADH [peroxisome]. 3-Hydroxyacyl Coenzyme A Dehydrogenase, encoded by Hsd17b4.
- Hexacosanoyl Coenzyme A [peroxisome] + Oxygen [peroxisome] + 5.60607 prot_A2A848 [cytoplasm] => (2E)-Hexacosenoyl Coenzyme A [peroxisome] + Hydrogen Peroxide [peroxisome]. Acyl Coenzyme A Oxidase, encoded by Acox1.
- Docosanoyl Coenzyme A [mitochondrion] + FAD [mitochondrion] + 2.67563 prot_B1AR28 [cytoplasm] => (2E)-Docosenoyl Coenzyme A [mitochondrion] + FADH2 [mitochondrion]. Medium-Chain Acyl Coenzyme A Dehydrogenase, encoded by Acadvl.
- (2E)-Docosenoyl Coenzyme A [mitochondrion] + H2O [mitochondrion] + 0.00405221 prot_Q8BMS1 [cytoplasm] => 3-Hydroxydocosanoyl Coenzyme A [mitochondrion]. Enoyl Coenzyme A Hydratase, encoded by Hadha.
- 3-Hydroxydocosanoyl Coenzyme A [mitochondrion] + NAD+ [mitochondrion] + 1.87659 prot_A2AFQ2 [cytoplasm] => 3-Oxodocosanoyl Coenzyme A [mitochondrion] + H+ [mitochondrion] + NADH [mitochondrion]. 3-Hydroxyacyl Coenzyme A Dehydrogenase, encoded by Hsd17b10.
- 3-Oxodocosanoyl Coenzyme A [mitochondrion] + CoA [mitochondrion] + 0.00405221 prot_Q8BMS1 [cytoplasm] => Acetyl Coenzyme A [mitochondrion] + Arachidoyl Coenzyme A [mitochondrion]. Acetyl Coenzyme A C-Acyltransferase, encoded by Hadha.
- 3-Oxodocosanoyl Coenzyme A [mitochondrion] + CoA [mitochondrion] + 0.673437 prot_A0A0G2JER1 [cytoplasm] => Acetyl Coenzyme A [mitochondrion] + Arachidoyl Coenzyme A [mitochondrion]. Acetyl Coenzyme A C-Acyltransferase, encoded by Hadhb.
- 3-Oxodocosanoyl Coenzyme A [mitochondrion] + CoA [mitochondrion] + 1.53423 prot_Q3UKH3 [cytoplasm] => Acetyl Coenzyme A [mitochondrion] + Arachidoyl Coenzyme A [mitochondrion]. Acetyl Coenzyme A C-Acyltransferase, encoded by Acaa2.
- 3-Hydroxydocosanoyl Coenzyme A [mitochondrion] + NAD+ [mitochondrion] + 0.00405221 prot_Q8BMS1 [cytoplasm] => 3-Oxodocosanoyl Coenzyme A [mitochondrion] + H+ [mitochondrion] + NADH [mitochondrion]. 3-Hydroxyacyl Coenzyme A Dehydrogenase, encoded by Hadha.
- 3-Hydroxydocosanoyl Coenzyme A [mitochondrion] + NAD+ [mitochondrion] + 0.00526876 prot_Q61425 [cytoplasm] => 3-Oxodocosanoyl Coenzyme A [mitochondrion] + H+ [mitochondrion] + NADH [mitochondrion]. 3-Hydroxyacyl Coenzyme A Dehydrogenase, encoded by Hadh.
- (2E)-Docosenoyl Coenzyme A [mitochondrion] + H2O [mitochondrion] + 0.00154275 prot_Q8BH95 [cytoplasm] => 3-Hydroxydocosanoyl Coenzyme A [mitochondrion]. Enoyl Coenzyme A Hydratase, encoded by Echs1.
- Docosanoyl Coenzyme A [mitochondrion] + FAD [mitochondrion] + 71.26 prot_A0A0R4J083 [cytoplasm] => (2E)-Docosenoyl Coenzyme A [mitochondrion] + FADH2 [mitochondrion]. Medium-Chain Acyl Coenzyme A Dehydrogenase, encoded by Acadl.
- Docosanoyl Coenzyme A [mitochondrion] + FAD [mitochondrion] + 101.687 prot_Q8BJT5 [cytoplasm] => (2E)-Docosenoyl Coenzyme A [mitochondrion] + FADH2 [mitochondrion]. Medium-Chain Acyl Coenzyme A Dehydrogenase, encoded by Acadm.
- Docosanoyl Coenzyme A [mitochondrion] + FAD [mitochondrion] + 0.270579 prot_Q8BTY0 [cytoplasm] => (2E)-Docosenoyl Coenzyme A [mitochondrion] + FADH2 [mitochondrion]. Medium-Chain Acyl Coenzyme A Dehydrogenase, encoded by Acad9.
- Heneicosanoyl Coenzyme A [mitochondrion] + FAD [mitochondrion] + 101.989 prot_B1AR28 [cytoplasm] => (2E)-Heneicosenoyl Coenzyme A [mitochondrion] + FADH2 [mitochondrion]. Medium-Chain Acyl Coenzyme A Dehydrogenase, encoded by Acadvl.
- (2E)-Heneicosenoyl Coenzyme A [mitochondrion] + H2O [mitochondrion] + 0.00405221 prot_Q8BMS1 [cytoplasm] => 3-Hydroxyheneicosanoyl Coenzyme A [mitochondrion]. Enoyl Coenzyme A Hydratase, encoded by Hadha.
- 3-Hydroxyheneicosanoyl Coenzyme A [mitochondrion] + NAD+ [mitochondrion] + 1.87659 prot_A2AFQ2 [cytoplasm] => 3-Oxoheneicosanoyl Coenzyme A [mitochondrion] + H+ [mitochondrion] + NADH [mitochondrion]. 3-Hydroxyacyl Coenzyme A Dehydrogenase, encoded by Hsd17b10.
- 3-Oxoheneicosanoyl Coenzyme A [mitochondrion] + CoA [mitochondrion] + 0.00405221 prot_Q8BMS1 [cytoplasm] => Nonadecanoyl Coenzyme A [mitochondrion] + Acetyl Coenzyme A [mitochondrion]. Acetyl Coenzyme A C-Acyltransferase, encoded by Hadha.
- Nonadecanoyl Coenzyme A [mitochondrion] + FAD [mitochondrion] + 2.6217 prot_B1AR28 [cytoplasm] => (2E)-Nonadecenoyl Coenzyme A [mitochondrion] + FADH2 [mitochondrion]. Medium-Chain Acyl Coenzyme A Dehydrogenase, encoded by Acadvl.
- (2E)-Nonadecenoyl Coenzyme A [mitochondrion] + H2O [mitochondrion] + 0.00405221 prot_Q8BMS1 [cytoplasm] => 3-Hydroxynonadecanoyl Coenzyme A [mitochondrion]. Enoyl Coenzyme A Hydratase, encoded by Hadha.
- 3-Hydroxynonadecanoyl Coenzyme A [mitochondrion] + NAD+ [mitochondrion] + 1.87659 prot_A2AFQ2 [cytoplasm] => 3-Oxononadecanoyl Coenzyme A [mitochondrion] + H+ [mitochondrion] + NADH [mitochondrion]. 3-Hydroxyacyl Coenzyme A Dehydrogenase, encoded by Hsd17b10.
- 3-Oxononadecanoyl Coenzyme A [mitochondrion] + CoA [mitochondrion] + 0.00405221 prot_Q8BMS1 [cytoplasm] => Acetyl Coenzyme A [mitochondrion] + Heptadecanoyl Coenzyme A [mitochondrion]. Acetyl Coenzyme A C-Acyltransferase, encoded by Hadha.
- 3-Oxononadecanoyl Coenzyme A [mitochondrion] + CoA [mitochondrion] + 0.673437 prot_A0A0G2JER1 [cytoplasm] => Acetyl Coenzyme A [mitochondrion] + Heptadecanoyl Coenzyme A [mitochondrion]. Acetyl Coenzyme A C-Acyltransferase, encoded by Hadhb.
- 3-Oxononadecanoyl Coenzyme A [mitochondrion] + CoA [mitochondrion] + 1.53423 prot_Q3UKH3 [cytoplasm] => Acetyl Coenzyme A [mitochondrion] + Heptadecanoyl Coenzyme A [mitochondrion]. Acetyl Coenzyme A C-Acyltransferase, encoded by Acaa2.
- 3-Hydroxynonadecanoyl Coenzyme A [mitochondrion] + NAD+ [mitochondrion] + 0.00405221 prot_Q8BMS1 [cytoplasm] => 3-Oxononadecanoyl Coenzyme A [mitochondrion] + H+ [mitochondrion] + NADH [mitochondrion]. 3-Hydroxyacyl Coenzyme A Dehydrogenase, encoded by Hadha.
- 3-Hydroxynonadecanoyl Coenzyme A [mitochondrion] + NAD+ [mitochondrion] + 0.00526876 prot_Q61425 [cytoplasm] => 3-Oxononadecanoyl Coenzyme A [mitochondrion] + H+ [mitochondrion] + NADH [mitochondrion]. 3-Hydroxyacyl Coenzyme A Dehydrogenase, encoded by Hadh.
- (2E)-Nonadecenoyl Coenzyme A [mitochondrion] + H2O [mitochondrion] + 0.00154275 prot_Q8BH95 [cytoplasm] => 3-Hydroxynonadecanoyl Coenzyme A [mitochondrion]. Enoyl Coenzyme A Hydratase, encoded by Echs1.
- Nonadecanoyl Coenzyme A [mitochondrion] + FAD [mitochondrion] + 71.26 prot_A0A0R4J083 [cytoplasm] => (2E)-Nonadecenoyl Coenzyme A [mitochondrion] + FADH2 [mitochondrion]. Medium-Chain Acyl Coenzyme A Dehydrogenase, encoded by Acadl.
- Nonadecanoyl Coenzyme A [mitochondrion] + FAD [mitochondrion] + 97.4725 prot_Q8BJT5 [cytoplasm] => (2E)-Nonadecenoyl Coenzyme A [mitochondrion] + FADH2 [mitochondrion]. Medium-Chain Acyl Coenzyme A Dehydrogenase, encoded by Acadm.
- Nonadecanoyl Coenzyme A [mitochondrion] + FAD [mitochondrion] + 0.259933 prot_Q8BTY0 [cytoplasm] => (2E)-Nonadecenoyl Coenzyme A [mitochondrion] + FADH2 [mitochondrion]. Medium-Chain Acyl Coenzyme A Dehydrogenase, encoded by Acad9.
- 3-Oxoheneicosanoyl Coenzyme A [mitochondrion] + CoA [mitochondrion] + 0.673437 prot_A0A0G2JER1 [cytoplasm] => Nonadecanoyl Coenzyme A [mitochondrion] + Acetyl Coenzyme A [mitochondrion]. Acetyl Coenzyme A C-Acyltransferase, encoded by Hadhb.
- 3-Oxoheneicosanoyl Coenzyme A [mitochondrion] + CoA [mitochondrion] + 1.53423 prot_Q3UKH3 [cytoplasm] => Nonadecanoyl Coenzyme A [mitochondrion] + Acetyl Coenzyme A [mitochondrion]. Acetyl Coenzyme A C-Acyltransferase, encoded by Acaa2.
- 3-Hydroxyheneicosanoyl Coenzyme A [mitochondrion] + NAD+ [mitochondrion] + 0.00405221 prot_Q8BMS1 [cytoplasm] => 3-Oxoheneicosanoyl Coenzyme A [mitochondrion] + H+ [mitochondrion] + NADH [mitochondrion]. 3-Hydroxyacyl Coenzyme A Dehydrogenase, encoded by Hadha.
- 3-Hydroxyheneicosanoyl Coenzyme A [mitochondrion] + NAD+ [mitochondrion] + 0.00526876 prot_Q61425 [cytoplasm] => 3-Oxoheneicosanoyl Coenzyme A [mitochondrion] + H+ [mitochondrion] + NADH [mitochondrion]. 3-Hydroxyacyl Coenzyme A Dehydrogenase, encoded by Hadh.
- (2E)-Heneicosenoyl Coenzyme A [mitochondrion] + H2O [mitochondrion] + 0.00154275 prot_Q8BH95 [cytoplasm] => 3-Hydroxyheneicosanoyl Coenzyme A [mitochondrion]. Enoyl Coenzyme A Hydratase, encoded by Echs1.
- Heneicosanoyl Coenzyme A [mitochondrion] + FAD [mitochondrion] + 71.26 prot_A0A0R4J083 [cytoplasm] => (2E)-Heneicosenoyl Coenzyme A [mitochondrion] + FADH2 [mitochondrion]. Medium-Chain Acyl Coenzyme A Dehydrogenase, encoded by Acadl.
- Heneicosanoyl Coenzyme A [mitochondrion] + FAD [mitochondrion] + 28.9744 prot_Q8BJT5 [cytoplasm] => (2E)-Heneicosenoyl Coenzyme A [mitochondrion] + FADH2 [mitochondrion]. Medium-Chain Acyl Coenzyme A Dehydrogenase, encoded by Acadm.
- Heneicosanoyl Coenzyme A [mitochondrion] + FAD [mitochondrion] + 13.5164 prot_Q8BTY0 [cytoplasm] => (2E)-Heneicosenoyl Coenzyme A [mitochondrion] + FADH2 [mitochondrion]. Medium-Chain Acyl Coenzyme A Dehydrogenase, encoded by Acad9.
- Docosenoyl Coenzyme A [mitochondrion] + FAD [mitochondrion] + 101.989 prot_B1AR28 [cytoplasm] => Trans,Cis-2,13-Docosadienoyl Coenzyme A [mitochondrion] + FADH2 [mitochondrion]. Medium-Chain Acyl Coenzyme A Dehydrogenase, encoded by Acadvl.
- Trans,Cis-2,13-Docosadienoyl Coenzyme A [mitochondrion] + H2O [mitochondrion] + 0.00405221 prot_Q8BMS1 [cytoplasm] => 3(S)-Hydroxy-13Cis-Docosenoyl Coenzyme A [mitochondrion]. Enoyl Coenzyme A Hydratase, encoded by Hadha.
- 3(S)-Hydroxy-13Cis-Docosenoyl Coenzyme A [mitochondrion] + NAD+ [mitochondrion] + 1.87659 prot_A2AFQ2 [cytoplasm] => 3-Oxo-13Cis-Docosenoyl Coenzyme A [mitochondrion] + H+ [mitochondrion] + NADH [mitochondrion]. 3-Hydroxyacyl Coenzyme A Dehydrogenase, encoded by Hsd17b10.
- 3-Oxo-13Cis-Docosenoyl Coenzyme A [mitochondrion] + CoA [mitochondrion] + 0.00405221 prot_Q8BMS1 [cytoplasm] => 11Z-Eicosenoyl Coenzyme A [mitochondrion] + Acetyl Coenzyme A [mitochondrion]. Acetyl Coenzyme A C-Acyltransferase, encoded by Hadha.
- 11Z-Eicosenoyl Coenzyme A [mitochondrion] + FAD [mitochondrion] + 101.989 prot_B1AR28 [cytoplasm] => Trans,Cis-2,11-Eicosadienoyl Coenzyme A [mitochondrion] + FADH2 [mitochondrion]. Medium-Chain Acyl Coenzyme A Dehydrogenase, encoded by Acadvl.
- Trans,Cis-2,11-Eicosadienoyl Coenzyme A [mitochondrion] + H2O [mitochondrion] + 0.00405221 prot_Q8BMS1 [cytoplasm] => 3(S)-Hydroxy-11-Cis-Eicosenoyl Coenzyme A [mitochondrion]. Enoyl Coenzyme A Hydratase, encoded by Hadha.
- 3(S)-Hydroxy-11-Cis-Eicosenoyl Coenzyme A [mitochondrion] + NAD+ [mitochondrion] + 1.87659 prot_A2AFQ2 [cytoplasm] => 3-Oxo-11-Cis-Eicosenoyl Coenzyme A [mitochondrion] + H+ [mitochondrion] + NADH [mitochondrion]. 3-Hydroxyacyl Coenzyme A Dehydrogenase, encoded by Hsd17b10.
- 3-Oxo-11-Cis-Eicosenoyl Coenzyme A [mitochondrion] + CoA [mitochondrion] + 0.00405221 prot_Q8BMS1 [cytoplasm] => Acetyl Coenzyme A [mitochondrion] + Octadecenoyl Coenzyme A (N-C18:1 Coenzyme A) [mitochondrion]. Acetyl Coenzyme A C-Acyltransferase, encoded by Hadha.
- 3-Oxo-11-Cis-Eicosenoyl Coenzyme A [mitochondrion] + CoA [mitochondrion] + 0.673437 prot_A0A0G2JER1 [cytoplasm] => Acetyl Coenzyme A [mitochondrion] + Octadecenoyl Coenzyme A (N-C18:1 Coenzyme A) [mitochondrion]. Acetyl Coenzyme A C-Acyltransferase, encoded by Hadhb.
- 3-Oxo-11-Cis-Eicosenoyl Coenzyme A [mitochondrion] + CoA [mitochondrion] + 1.53423 prot_Q3UKH3 [cytoplasm] => Acetyl Coenzyme A [mitochondrion] + Octadecenoyl Coenzyme A (N-C18:1 Coenzyme A) [mitochondrion]. Acetyl Coenzyme A C-Acyltransferase, encoded by Acaa2.
- 3(S)-Hydroxy-11-Cis-Eicosenoyl Coenzyme A [mitochondrion] + NAD+ [mitochondrion] + 0.00405221 prot_Q8BMS1 [cytoplasm] => 3-Oxo-11-Cis-Eicosenoyl Coenzyme A [mitochondrion] + H+ [mitochondrion] + NADH [mitochondrion]. 3-Hydroxyacyl Coenzyme A Dehydrogenase, encoded by Hadha.
- 3(S)-Hydroxy-11-Cis-Eicosenoyl Coenzyme A [mitochondrion] + NAD+ [mitochondrion] + 0.00526876 prot_Q61425 [cytoplasm] => 3-Oxo-11-Cis-Eicosenoyl Coenzyme A [mitochondrion] + H+ [mitochondrion] + NADH [mitochondrion]. 3-Hydroxyacyl Coenzyme A Dehydrogenase, encoded by Hadh.
- Trans,Cis-2,11-Eicosadienoyl Coenzyme A [mitochondrion] + H2O [mitochondrion] + 0.00154275 prot_Q8BH95 [cytoplasm] => 3(S)-Hydroxy-11-Cis-Eicosenoyl Coenzyme A [mitochondrion]. Enoyl Coenzyme A Hydratase, encoded by Echs1.
- 11Z-Eicosenoyl Coenzyme A [mitochondrion] + FAD [mitochondrion] + 71.26 prot_A0A0R4J083 [cytoplasm] => Trans,Cis-2,11-Eicosadienoyl Coenzyme A [mitochondrion] + FADH2 [mitochondrion]. Medium-Chain Acyl Coenzyme A Dehydrogenase, encoded by Acadl.
- 11Z-Eicosenoyl Coenzyme A [mitochondrion] + FAD [mitochondrion] + 28.9744 prot_Q8BJT5 [cytoplasm] => Trans,Cis-2,11-Eicosadienoyl Coenzyme A [mitochondrion] + FADH2 [mitochondrion]. Medium-Chain Acyl Coenzyme A Dehydrogenase, encoded by Acadm.
- 11Z-Eicosenoyl Coenzyme A [mitochondrion] + FAD [mitochondrion] + 13.5164 prot_Q8BTY0 [cytoplasm] => Trans,Cis-2,11-Eicosadienoyl Coenzyme A [mitochondrion] + FADH2 [mitochondrion]. Medium-Chain Acyl Coenzyme A Dehydrogenase, encoded by Acad9.
- 3-Oxo-13Cis-Docosenoyl Coenzyme A [mitochondrion] + CoA [mitochondrion] + 0.673437 prot_A0A0G2JER1 [cytoplasm] => 11Z-Eicosenoyl Coenzyme A [mitochondrion] + Acetyl Coenzyme A [mitochondrion]. Acetyl Coenzyme A C-Acyltransferase, encoded by Hadhb.
- 3-Oxo-13Cis-Docosenoyl Coenzyme A [mitochondrion] + CoA [mitochondrion] + 1.53423 prot_Q3UKH3 [cytoplasm] => 11Z-Eicosenoyl Coenzyme A [mitochondrion] + Acetyl Coenzyme A [mitochondrion]. Acetyl Coenzyme A C-Acyltransferase, encoded by Acaa2.
- 3(S)-Hydroxy-13Cis-Docosenoyl Coenzyme A [mitochondrion] + NAD+ [mitochondrion] + 0.00405221 prot_Q8BMS1 [cytoplasm] => 3-Oxo-13Cis-Docosenoyl Coenzyme A [mitochondrion] + H+ [mitochondrion] + NADH [mitochondrion]. 3-Hydroxyacyl Coenzyme A Dehydrogenase, encoded by Hadha.
- 3(S)-Hydroxy-13Cis-Docosenoyl Coenzyme A [mitochondrion] + NAD+ [mitochondrion] + 0.00526876 prot_Q61425 [cytoplasm] => 3-Oxo-13Cis-Docosenoyl Coenzyme A [mitochondrion] + H+ [mitochondrion] + NADH [mitochondrion]. 3-Hydroxyacyl Coenzyme A Dehydrogenase, encoded by Hadh.
- Trans,Cis-2,13-Docosadienoyl Coenzyme A [mitochondrion] + H2O [mitochondrion] + 0.00154275 prot_Q8BH95 [cytoplasm] => 3(S)-Hydroxy-13Cis-Docosenoyl Coenzyme A [mitochondrion]. Enoyl Coenzyme A Hydratase, encoded by Echs1.
- Docosenoyl Coenzyme A [mitochondrion] + FAD [mitochondrion] + 71.26 prot_A0A0R4J083 [cytoplasm] => Trans,Cis-2,13-Docosadienoyl Coenzyme A [mitochondrion] + FADH2 [mitochondrion]. Medium-Chain Acyl Coenzyme A Dehydrogenase, encoded by Acadl.
- Docosenoyl Coenzyme A [mitochondrion] + FAD [mitochondrion] + 28.9744 prot_Q8BJT5 [cytoplasm] => Trans,Cis-2,13-Docosadienoyl Coenzyme A [mitochondrion] + FADH2 [mitochondrion]. Medium-Chain Acyl Coenzyme A Dehydrogenase, encoded by Acadm.
- Docosenoyl Coenzyme A [mitochondrion] + FAD [mitochondrion] + 13.5164 prot_Q8BTY0 [cytoplasm] => Trans,Cis-2,13-Docosadienoyl Coenzyme A [mitochondrion] + FADH2 [mitochondrion]. Medium-Chain Acyl Coenzyme A Dehydrogenase, encoded by Acad9.
- 13Z-Eicosenoyl Coenzyme A [mitochondrion] + FAD [mitochondrion] + 101.989 prot_B1AR28 [cytoplasm] => Trans,Cis-2,13-Eicosadienoyl Coenzyme A [mitochondrion] + FADH2 [mitochondrion]. Medium-Chain Acyl Coenzyme A Dehydrogenase, encoded by Acadvl.
- Trans,Cis-2,13-Eicosadienoyl Coenzyme A [mitochondrion] + H2O [mitochondrion] + 0.00405221 prot_Q8BMS1 [cytoplasm] => 3(S)-Hydroxy-13-Cis-Eicosenoyl Coenzyme A [mitochondrion]. Enoyl Coenzyme A Hydratase, encoded by Hadha.
- 3(S)-Hydroxy-13-Cis-Eicosenoyl Coenzyme A [mitochondrion] + NAD+ [mitochondrion] + 1.87659 prot_A2AFQ2 [cytoplasm] => 3-Oxo-13-Cis-Eicosenoyl Coenzyme A [mitochondrion] + H+ [mitochondrion] + NADH [mitochondrion]. 3-Hydroxyacyl Coenzyme A Dehydrogenase, encoded by Hsd17b10.
- 3-Oxo-13-Cis-Eicosenoyl Coenzyme A [mitochondrion] + CoA [mitochondrion] + 0.00405221 prot_Q8BMS1 [cytoplasm] => Acetyl Coenzyme A [mitochondrion] + 11Z-Octadecenoyl Coenzyme A [mitochondrion]. Acetyl Coenzyme A C-Acyltransferase, encoded by Hadha.
- FAD [mitochondrion] + 101.989 prot_B1AR28 [cytoplasm] + 11Z-Octadecenoyl Coenzyme A [mitochondrion] => Trans,Cis-Octadeca-2,11-Dienoyl Coenzyme A [mitochondrion] + FADH2 [mitochondrion]. Medium-Chain Acyl Coenzyme A Dehydrogenase, encoded by Acadvl.